. (ModelSEED/MicrobiomeNotebooks): Alanine, aspartate and glutamate metabolism
Organism: Slackia heliotrinireducens DSM 20476
13 reactions and 23 genes.
The model file names no subsystems; reactions are grouped by the subsystem or pathway that their identifiers have in BiGG, VMH, KEGG or MetaCyc, so a group may be only a fragment of its pathway.

1. Carbon-dioxide:ammonia ligase (ADP-forming,carbamate-phosphorylating), EC 6.3.4.16, 6.3.4.16-
   H2O + 2 ATP + CO2 + NH3 => 2 ADP + Phosphate + 3 H+ + Carbamoylphosphate  (cytosol)
   Genes: LHPBBO_07490

2. L-Alanine:glyoxylate aminotransferase, EC 2.6.1.44
   L-Alanine + Glyoxalate => Pyruvate + Glycine  (cytosol)

3. L-Alanine:2-oxoglutarate aminotransferase, EC 2.6.1.2
   2-Oxoglutarate + L-Alanine <=> Pyruvate + L-Glutamate  (cytosol)
   Genes: LHPBBO_03605

4. L-glutamine:D-fructose-6-phosphate isomerase (deaminating), EC 2.6.1.16
   L-Glutamine + D-fructose-6-phosphate <=> L-Glutamate + D-Glucosamine phosphate  (cytosol)
   Genes: LHPBBO_12750

5. L-Glutamate:ammonia ligase (ADP-forming), EC 6.3.1.2
   ATP + NH3 + L-Glutamate => ADP + Phosphate + L-Glutamine + H+  (cytosol)
   Genes: LHPBBO_01970 or LHPBBO_01965 or LHPBBO_01970 or LHPBBO_01965

6. L-Glutamine amidohydrolase, EC 3.5.1.2, 3.5.1.38, 6.3.5.4
   H2O + L-Glutamine => NH3 + L-Glutamate  (cytosol)
   Genes: LHPBBO_13255 and LHPBBO_05260 and LHPBBO_05255

7. L-Glutamate:NADP+ oxidoreductase (deaminating), EC 1.4.1.3, 1.4.1.4
   H2O + NADP + L-Glutamate <=> NADPH + NH3 + 2-Oxoglutarate + H+  (cytosol)
   Genes: LHPBBO_06620 or LHPBBO_07565

8. L-Aspartate:2-oxoglutarate aminotransferase, EC 2.6.1.1
   2-Oxoglutarate + L-Aspartate <=> L-Glutamate + Oxaloacetate  (cytosol)
   Genes: LHPBBO_02665 or LHPBBO_03605 or LHPBBO_07820 or LHPBBO_08080 or LHPBBO_09190 or LHPBBO_10630 or LHPBBO_10920 or LHPBBO_12005 or LHPBBO_12515 or LHPBBO_10920 or LHPBBO_12515 or LHPBBO_09185

9. L-Glutamate:NADP+ oxidoreductase (transaminating), EC 1.4.1.13
   NADP + 2 L-Glutamate <=> NADPH + 2-Oxoglutarate + L-Glutamine + H+  (cytosol)
   Genes: LHPBBO_07565

10. 2-(Nomega-L-arginino)succinate arginine-lyase (fumarate-forming), EC 4.3.2.1
   L-Argininosuccinate <=> L-Arginine + Fumarate  (cytosol)
   Genes: LHPBBO_12810

11. L-Aspartate:ammonia ligase (AMP-forming), EC 6.3.1.1, 6.3.5.4
   ATP + NH3 + L-Aspartate => PPi + AMP + 2 H+ + L-Asparagine  (cytosol)
   Genes: LHPBBO_14070

12. L-Asparagine amidohydrolase, EC 3.5.1.1, 3.5.1.38
   H2O + L-Asparagine => NH3 + L-Aspartate  (cytosol)
   Genes: LHPBBO_09220

13. L-Citrulline:L-aspartate ligase (AMP-forming), EC 6.3.4.5
   ATP + L-Aspartate + Citrulline => PPi + AMP + 2 H+ + L-Argininosuccinate  (cytosol)
   Genes: LHPBBO_12805